One subsystem of AGORA2 Staphylococcus aureus subsp aureus TCH70, a genome-scale metabolic model of Staphylococcus aureus subsp aureus TCH70, version 2.01: 11 reactions and 11 genes.

1. adenylsuccinate lyase, EC 4.3.2.2
   N6-(1,2-Dicarboxyethyl)-AMP <-> AMP + Fumarate  (cytosol)
   Genes: HMPREF0773_RS20180

2. adenylosuccinate lyase, EC 4.3.2.2
   (S)-2-[5-Amino-1-(5-phospho-D-ribosyl)imidazole-4-carboxamido]succinate <-> 5-Amino-1-(5-Phospho-D-ribosyl)imidazole-4-carboxamide + Fumarate  (cytosol)
   Genes: HMPREF0773_RS20180

3. Phosphoribosylaminoimidazolecarboxamide Formyltransferase, EC 2.1.2.3
   10-Formyltetrahydrofolate + 5-Amino-1-(5-Phospho-D-ribosyl)imidazole-4-carboxamide <-> 5-Formamido-1-(5-phospho-D-ribosyl)imidazole-4-carboxamide + 5,6,7,8-Tetrahydrofolate  (cytosol)
   Genes: 548475.3.1305_12.peg

4. IMP Cyclohydrolase, EC 2.1.2.3, 3.5.4.10
   H2O + IMP <-> 5-Formamido-1-(5-phospho-D-ribosyl)imidazole-4-carboxamide  (cytosol)
   Genes: 548475.3.1305_12.peg

5. Glutamine Phosphoribosyldiphosphate Amidotransferase, EC 2.4.2.14
   L-glutamine + H2O + 5-Phospho-alpha-D-ribose 1-diphosphate -> L-glutamate + Diphosphate + 5-Phospho-beta-D-ribosylamine  (cytosol)
   Genes: 548475.3.1302.peg

6. phosphoribosylglycinamide synthetase, EC 6.3.4.13
   ATP + Glycine + 5-Phospho-beta-D-ribosylamine -> ADP + N1-(5-Phospho-D-ribosyl)glycinamide + H+ + phosphate  (cytosol)
   Genes: 548475.3.1306.peg

7. phosphoribosylglycinamide formyltransferase, irreversible, EC 2.1.2.2
   10-Formyltetrahydrofolate + N1-(5-Phospho-D-ribosyl)glycinamide -> N2-Formyl-N1-(5-phospho-D-ribosyl)glycinamide + H+ + 5,6,7,8-Tetrahydrofolate  (cytosol)
   Genes: 548475.3.1304_3.peg

8. Phosphoribosylformylglycinamidine Synthase, EC 6.3.5.3
   ATP + N2-Formyl-N1-(5-phospho-D-ribosyl)glycinamide + L-glutamine + H2O -> ADP + 2-(Formamido)-N1-(5-phospho-D-ribosyl)acetamidine + L-glutamate + H+ + phosphate  (cytosol)
   Genes: 548475.3.1299_7.peg or 548475.3.1300_6.peg or 548475.3.1301_5.peg

9. phosphoribosylaminoimidazole synthase, EC 6.3.3.1
   ATP + 2-(Formamido)-N1-(5-phospho-D-ribosyl)acetamidine -> ADP + 5-amino-1-(5-phospho-D-ribosyl)imidazole + 2 H+ + phosphate  (cytosol)
   Genes: 548475.3.1303_8.peg

10. Phosphoribosylaminoimidazole carboxylase, EC 4.1.1.21
   5-amino-1-(5-phospho-D-ribosyl)imidazole + ATP + Bicarbonate -> 5-amino-1-(5-phospho-D-ribosyl)imidazole-4-carboxylate + ADP + H+ + phosphate  (cytosol)
   Genes: 548475.3.1297_9.peg

11. phosphoribosylaminoimidazolesuccinocarboxamide synthase, EC 6.3.2.6
   5-amino-1-(5-phospho-D-ribosyl)imidazole-4-carboxylate + L-aspartate + ATP -> (S)-2-[5-Amino-1-(5-phospho-D-ribosyl)imidazole-4-carboxamido]succinate + ADP + H+ + phosphate  (cytosol)
   Genes: 548475.3.1298_10.peg

Subsystem: Purine synthesis